Membrane Lipid Metabolism in an organism or community that the file does not name
Subsystem of NT5052 (franciscozorrilla/melanie_screen_GEMs), a genome-scale metabolic model of an organism or community that the file does not name. It holds 23 reactions and 8 genes.
The model file names no subsystems; reactions are grouped by the subsystem or pathway that their identifiers have in BiGG, VMH, KEGG or MetaCyc, so a group may be only a fragment of its pathway.

1. Acyl-CoA dehydrogenase (butanoyl-CoA) (ACOAD1f), EC 1.3.99.3
   Butanoyl-CoA + FAD <=> Crotonoyl-CoA + FADH2  (cytosol)
   Genes: NZ_JADNLF010000006_1_28

2. Acyl-CoA dehydrogenase (hexanoyl-CoA) (ACOAD2f), EC 1.3.99.3
   FAD + Hexanoyl-CoA (n-C6:0CoA) <=> FADH2 + Trans-Hex-2-enoyl-CoA  (cytosol)
   Genes: NZ_JADNLF010000006_1_28

3. Acyl-CoA dehydrogenase (octanoyl-CoA) (ACOAD3f), EC 1.3.99.3
   FAD + Octanoyl-CoA (n-C8:0CoA) <=> FADH2 + Trans-Oct-2-enoyl-CoA  (cytosol)
   Genes: NZ_JADNLF010000006_1_28

4. Acyl-CoA dehydrogenase (decanoyl-CoA) (ACOAD4f), EC 1.3.99.3
   Decanoyl-CoA (n-C10:0CoA) + FAD <=> Trans-Dec-2-enoyl-CoA + FADH2  (cytosol)
   Genes: NZ_JADNLF010000006_1_28

5. Acyl-CoA dehydrogenase (tetradecanoyl-CoA) (ACOAD6f), EC 1.3.99.3
   FAD + Tetradecanoyl-CoA (n-C14:0CoA) <=> FADH2 + Trans-Tetradec-2-enoyl-CoA  (cytosol)
   Genes: NZ_JADNLF010000006_1_28

6. 3-hydroxyacyl-CoA dehydratase (3-hydroxytetradecanoyl-CoA) (ECOAH6), EC 4.2.1.74
   (S)-3-Hydroxytetradecanoyl-CoA <=> H2O + Trans-Tetradec-2-enoyl-CoA  (cytosol)

7. Acyl-CoA dehydrogenase (octadecanoyl-CoA) (ACOAD8f)
   FAD + Stearoyl-CoA (n-C18:0CoA) <=> FADH2 + Trans-Octadec-2-enoyl-CoA  (cytosol)
   Genes: NZ_JADNLF010000006_1_28

8. 3-hydroxyacyl-CoA dehydratase (3-hydroxyoctadecanoyl-CoA) (ECOAH8), EC 4.2.1.134
   (S)-3-Hydroxyoctadecanoyl-CoA <=> H2O + Trans-Octadec-2-enoyl-CoA  (cytosol)

9. 3-hydroxyacyl-CoA dehydrogenase (3-oxotetradecanoyl-CoA) (HACD6), EC 1.1.1.35
   3-Oxotetradecanoyl-CoA + H+ + NADH <=> (S)-3-Hydroxytetradecanoyl-CoA + NAD+  (cytosol)

10. 3-hydroxyacyl-CoA dehydrogenase (3-oxooctadecanoyl-CoA) (HACD8i), EC 1.1.1.35
   (S)-3-Hydroxyoctadecanoyl-CoA + NAD+ => 3-Oxooctadecanoyl-CoA + H+ + NADH  (cytosol)

11. Acetyl-CoA acyltransferase (hexadecanoyl-CoA), (r) (ACACT8r)
   3-Oxooctadecanoyl-CoA + CoA <=> Acetyl-CoA + Palmitoyl-CoA (n-C16:0CoA)  (cytosol)

12. Acetyl-CoA carboxylase (ACCOAC), EC 6.4.1.2
   Acetyl-CoA + ATP + Bicarbonate => ADP + H+ + Malonyl-CoA + Phosphate  (cytosol)
   Genes: NZ_JADNLF010000009_1_90 or NZ_JADNLF010000009_1_92

13. Malonyl-CoA-ACP transacylase (MCOATA), EC 2.3.1.86
   Acyl carrier protein + Malonyl-CoA <=> CoA + Malonyl-[acyl-carrier protein]  (cytosol)
   Genes: NZ_JADNLF010000003_1_102 or NZ_JADNLF010000005_1_184 or (NZ_JADNLF010000003_1_102 and NZ_JADNLF010000005_1_184)

14. Fatty acid biosynthesis (n-C12:0) (C120SN)
   Acetoacetyl-ACP + 14 H+ + 4 Malonyl-[acyl-carrier protein] + 10 NADPH => 4 Acyl carrier protein + 4 CO2 + Dodecanoyl-ACP (n-C12:0ACP) + 5 H2O + 10 NADP+  (cytosol)
   Genes: NZ_JADNLF010000005_1_185

15. Acetyl-CoA ACP transacylase (ACOATA), EC 2.3.1.86
   Acyl carrier protein + Acetyl-CoA <=> Acetyl-ACP + CoA  (cytosol)
   Genes: NZ_JADNLF010000002_1_3 or NZ_JADNLF010000005_1_184 or NZ_JADNLF010000005_1_185

16. Beta-ketoacyl-ACP synthase (KAS14), EC 2.3.1.86
   Acetyl-ACP + H+ + Malonyl-[acyl-carrier protein] => Acyl carrier protein + Acetoacetyl-ACP + CO2  (cytosol)
   Genes: NZ_JADNLF010000002_1_3 or NZ_JADNLF010000005_1_185 or (NZ_JADNLF010000002_1_3 and NZ_JADNLF010000005_1_185)

17. Fatty acid biosynthesis (n-C14:0) (C140SN)
   Acetoacetyl-ACP + 17 H+ + 5 Malonyl-[acyl-carrier protein] + 12 NADPH => 5 Acyl carrier protein + 5 CO2 + 6 H2O + Myristoyl-ACP (n-C14:0ACP) + 12 NADP+  (cytosol)
   Genes: NZ_JADNLF010000005_1_185

18. Fatty acid biosynthesis (n-C16:0) (C160SN)
   Acetoacetyl-ACP + 20 H+ + 6 Malonyl-[acyl-carrier protein] + 14 NADPH => 6 Acyl carrier protein + 6 CO2 + 7 H2O + 14 NADP+ + Palmitoyl-ACP (n-C16:0ACP)  (cytosol)
   Genes: NZ_JADNLF010000005_1_185

19. Fatty acid biosynthesis (n-C18:1) (C181SN)
   Acetoacetyl-ACP + 22 H+ + 7 Malonyl-[acyl-carrier protein] + 15 NADPH => 7 Acyl carrier protein + 7 CO2 + 8 H2O + 15 NADP+ + Cis-octadec-11-enoyl-[acyl-carrier protein] (n-C18:1)  (cytosol)
   Genes: NZ_JADNLF010000005_1_185

20. 3-hydroxy-myristoyl-ACP synthesis (KAS16)
   Dodecanoyl-ACP (n-C12:0ACP) + 2 H+ + Malonyl-[acyl-carrier protein] + NADPH => (R)-3-Hydroxytetradecanoyl-[acyl-carrier protein] + Acyl carrier protein + CO2 + NADP+  (cytosol)
   Genes: NZ_JADNLF010000005_1_185 or (NZ_JADNLF010000002_1_3 and NZ_JADNLF010000005_1_185) or (NZ_JADNLF010000002_1_3 and NZ_JADNLF010000005_1_185 and NZ_JADNLF010000016_1_9)

21. Beta-ketoacyl-ACP synthase (2) (KAS15), EC 2.3.1.180
   Acetyl-CoA + H+ + Malonyl-[acyl-carrier protein] => Acetoacetyl-ACP + CO2 + CoA  (cytosol)
   Genes: NZ_JADNLF010000002_1_3 or NZ_JADNLF010000005_1_185 or (NZ_JADNLF010000002_1_3 and NZ_JADNLF010000005_1_185)

22. Malonyl-ACP decarboxylase (MACPD), EC 4.1.1.87
   H+ + Malonyl-[acyl-carrier protein] => Acetyl-ACP + CO2  (cytosol)
   Genes: NZ_JADNLF010000002_1_3 or NZ_JADNLF010000005_1_185

23. Acyl-CoA dehydrogenase (hexadecanoyl-CoA) (ACOAD7f), EC 1.3.99.3
   FAD + Palmitoyl-CoA (n-C16:0CoA) <=> FADH2 + Trans-Hexadec-2-enoyl-CoA  (cytosol)
   Genes: NZ_JADNLF010000006_1_28

Genes: NZ_JADNLF010000009_1_90, NZ_JADNLF010000009_1_92, NZ_JADNLF010000006_1_28, NZ_JADNLF010000002_1_3, NZ_JADNLF010000005_1_184, NZ_JADNLF010000005_1_185, NZ_JADNLF010000016_1_9, NZ_JADNLF010000003_1_102